Unassigned in Bacillus megaterium QM B1551
Subsystem of AGORA2 Bacillus megaterium QM B1551, a genome-scale metabolic model of Bacillus megaterium QM B1551, version 2.01. It holds 6 reactions and 4 genes.

1. Oxaloacetate Decarboxylase, EC 1.1.1.38, 1.1.1.40, 4.1.1.-, 4.1.1.3
   proton + Oxaloacetate => Carbon dioxide + Pyruvate  (cytosol)
   Genes: BMQ_RS10170

2. Propanoate:CoA ligase (AMP-forming) irreversible
   ATP + proton + Propionate => Propinol adenylate + Diphosphate  (cytosol)
   Genes: BMQ_RS23240

3. Propinol Adenylate:Coa Ligase (AMP-Forming) Ec:6.2.1.17 Ec:6.2.1.1
   Propinol adenylate + Coenzyme A <=> AMP + proton + Propanoyl-CoA  (cytosol)
   Genes: BMQ_RS23240

4. ATP:(R)-Glycerate 3-Phosphotransferase Ec:2.7.1.31
   ATP + D-glycerate => 3-Phospho-D-glycerate + ADP + proton  (cytosol)
   Genes: BMQ_RS13470

5. Isocitrate:NADP+ Oxidoreductase (Decarboxylating) Ec:1.1.1.42
   Isocitrate + Nicotinamide adenine dinucleotide phosphate <=> oxalatosuccinate(3-) + proton + Nicotinamide adenine dinucleotide phosphate - reduced  (cytosol)
   Genes: BMQ_RS23035

6. Oxalosuccinate:NADP+ Oxidoreductase (Decarboxylating) Ec:1.1.1.42
   oxalatosuccinate(3-) + proton => 2-Oxoglutarate + Carbon dioxide  (cytosol)
   Genes: BMQ_RS23035

Genes: BMQ_RS10170, BMQ_RS23035, BMQ_RS23240, BMQ_RS13470